One subsystem of Path2Models BMID000000142192, a genome-scale metabolic model of Shewanella baltica BA175: 3 reactions and 4 genes.
The model assigns no subsystems; reactions are grouped by the KEGG pathway of their KEGG reaction, so a group may be only a fragment of its pathway. Arrows are two-way because the pipeline did not curate directions.

1. succinyl-CoA:acetoacetate CoA-transferase, EC 2.8.3.5
   acetoacetate + succinyl-CoA(5-) <=> acetoacetyl-CoA(4-) + succinate(2-)  (intracellular)
   Genes: Sbal175_1517 or Sbal175_1518

2. Acetyl-CoA:acetyl-CoA C-acetyltransferase, EC 2.3.1.16, 2.3.1.9
   CoA + acetoacetyl-CoA(4-) <=> 2 acetyl-CoA(4-)  (intracellular)
   Genes: Sbal175_2836

3. (S)-3-hydroxy-3-methylglutaryl-CoA acetoacetate-lyase (acetyl-CoA-forming), EC 4.1.3.4
   acetoacetate + acetyl-CoA(4-) <=> (3S)-3-hydroxy-3-methylglutaryl-CoA(5-)  (intracellular)
   Genes: Sbal175_1519

Subsystem: Synthesis and degradation of ketone bodies